Pathway: Glyoxylate and dicarboxylate metabolism - Neisseria gonorrhoeae FA 1090
KEGG pathway ngo00630
Organism: Neisseria gonorrhoeae FA 1090 (Prokaryotes > Bacteria > Betaproteobacteria > Neisseria)
Derived from the reference map by orthology, which does not show that the pathway is active here.
Class: Metabolism > Carbohydrate metabolism

[Reactions]
2-Phosphoglycolate => Glycolate. 2-Phosphoglycolate + H2O <=> Glycolate + Orthophosphate (R01334, EC 3.1.3.18). Catalysed by phosphoglycolate phosphatase: NGO_0073, NGO_1052.
Hydrogen peroxide => Oxygen. 2 Hydrogen peroxide <=> Oxygen + 2 H2O (R00009, EC 1.11.1.6). Catalysed by catalase: NGO_1767.
Glycine => L-Serine. 5,10-Methylenetetrahydrofolate + Glycine + H2O <=> Tetrahydrofolate + L-Serine (R00945, EC 2.1.2.1). Catalysed by glycine hydroxymethyltransferase: glyA (NGO_0866).
Glycine => Ammonia. Glycine + Tetrahydrofolate + NAD+ <=> 5,10-Methylenetetrahydrofolate + Ammonia + CO2 + NADH + H+ (R01221, EC 1.4.1.27). Catalysed by glycine cleavage system P protein (glycine dehydrogenase): NGO_1325; dihydrolipoyl dehydrogenase: NGO_0562, NGO_0915, NGO_0925; glycine cleavage system T protein (aminomethyltransferase): NGO_1406; glycine cleavage system H protein: NGO_1404.
Acetyl-CoA + Oxaloacetate <=> Citrate. Citrate + CoA <=> Acetyl-CoA + H2O + Oxaloacetate (R00351, EC 2.3.3.1). Catalysed by citrate synthase: gltA (NGO_0918).
Citrate <=> cis-Aconitate. Citrate <=> cis-Aconitate + H2O (R01325, EC 4.2.1.3). Catalysed by aconitate hydratase 2 / 2-methylisocitrate dehydratase: NGO_1231.
cis-Aconitate <=> Isocitrate. Isocitrate <=> cis-Aconitate + H2O (R01900, EC 4.2.1.3). Catalysed by aconitate hydratase 2 / 2-methylisocitrate dehydratase: NGO_1231.
L-Glutamate => L-Glutamine. ATP + L-Glutamate + Ammonia <=> ADP + Orthophosphate + L-Glutamine (R00253, EC 6.3.1.2). Catalysed by glutamine synthetase: NGO_1600.
4-Hydroxy-2-oxoglutarate <=> Pyruvate + Glyoxylate (R00470, EC 4.1.3.42). Catalysed by 2-dehydro-3-deoxyphosphogluconate aldolase / (4S)-4-hydroxy-2-oxoglutarate aldolase: NGO_0713.

[Modules complete in this genome]
Glycine cleavage system (M00621)
